641147.8 (emmamglass/ProbioticsAndWomensHealth): Glutathione metabolism
Organism: Simonsiella muelleri ATCC 29453
8 reactions and 11 genes.
The model file names no subsystems; reactions are grouped by the subsystem or pathway that their identifiers have in BiGG, VMH, KEGG or MetaCyc, so a group may be only a fragment of its pathway.
Identifiers like tid:Thein_1728 are KEGG genes, often of other species, which seem to stand in for this genome's matching genes.

1. Cytosol Aminopeptidase (rxn31689_c), EC 3.4.11.1, 3.4.11.2, 3.4.11.23
   R-S-Cysteinylglycine + H2O <=> R-S-Alanine + Glycine  (cytosol)
   Genes: tid:Thein_1728 or smur:BWP33_10980 or smur:BWP33_00750

2. L-cysteinylglycine dipeptidase (rxn32991_c), EC 3.4.11.1, 3.4.11.2, 3.4.11.23
   Cys-Gly + H2O <=> Glycine + L-Cysteine  (cytosol)
   Genes: tid:Thein_1728 or smur:BWP33_10980 or smur:BWP33_00750

3. Glutathione Synthase (rxn27892_c), EC 6.3.2.3
   gamma-Glutamylcysteine + ATP + Glycine => ADP + Phosphate + GSH + H+  (cytosol)
   Genes: smur:BWP33_05305

4. GLUTATHIONE PEROXIDASE 6 (rxn33349_c), EC 1.11.1.9
   H2O2 + 2 GSH => 2 H2O + Oxidized glutathione  (cytosol)
   Genes: smur:BWP33_04535

5. Glutathione Reductase (Nadph) (rxn32133_c), EC 1.6.4.2, 1.8.1.7
   NADPH + H+ + Oxidized glutathione <=> NADP + 2 GSH  (cytosol)
   Genes: llm:llmg_2331

6. Gamma-Glutamylcysteine Synthetase (rxn27893_c), EC 6.3.2.2
   ATP + L-Glutamate + L-Cysteine => ADP + Phosphate + H+ + gamma-Glutamylcysteine  (cytosol)
   Genes: smur:BWP33_01740

7. S-adenosylmethioninamine:cadaverine 3-aminopropyltransferase (rxn12049_c), EC 2.5.1.16
   Cadaverine + S-Adenosylmethioninamine <=> Aminopropylcadaverine + H+ + 5-Methylthioadenosine  (cytosol)
   Genes: rbt:NOVO_00675 or smur:BWP33_02480 or llu:AKJ09_03320

8. Isocitrate Dehydrogenase (Nadp+) (rxn33806_c), EC 1.1.1.42
   NADP + Isocitrate => NADPH + CO2 + 2-Oxoglutarate  (cytosol)
   Genes: smur:BWP33_08985